A KEGG organism pathway
Organism: Pseudocoprococcus catus (Prokaryotes > Bacteria > Clostridia > Pseudocoprococcus)
Genes are placed on KEGG's reference pathway by orthology. The organism may not use every step.

Reaction sequence 1
Step 1: D-Fructose 6-phosphate + D-Glyceraldehyde 3-phosphate <=> D-Erythrose 4-phosphate + D-Xylulose 5-phosphate (R01067, EC 2.2.1.1). Catalysed by transketolase: CC1_24740.
Step 2: D-Erythrose 4-phosphate + D-Fructose 6-phosphate <=> Sedoheptulose 7-phosphate + D-Glyceraldehyde 3-phosphate. Sedoheptulose 7-phosphate + D-Glyceraldehyde 3-phosphate <=> D-Erythrose 4-phosphate + D-Fructose 6-phosphate (R08575, EC 2.2.1.2). Catalysed by transaldolase: CC1_27670.
Step 3: Sedoheptulose 7-phosphate + D-Glyceraldehyde 3-phosphate <=> D-Ribose 5-phosphate + D-Xylulose 5-phosphate (R01641, EC 2.2.1.1). Catalysed by transketolase: CC1_24740.
Step 4: D-Xylulose 5-phosphate <=> D-Ribulose 5-phosphate. D-Ribulose 5-phosphate <=> D-Xylulose 5-phosphate (R01529, EC 5.1.3.1). Catalysed by ribulose-phosphate 3-epimerase: CC1_25000.
Step 5: D-Ribulose 5-phosphate <=> D-Ribose 5-phosphate. D-Ribose 5-phosphate <=> D-Ribulose 5-phosphate (R01056, EC 5.3.1.6). Catalysed by ribose 5-phosphate isomerase B: CC1_07340.

Reaction sequence 2
Step 1: Acetyl-CoA <=> Acetyl phosphate. Acetyl-CoA + Orthophosphate <=> CoA + Acetyl phosphate (R00230, EC 2.3.1.8). Catalysed by phosphate acetyltransferase: CC1_33100.
Step 2: Acetyl phosphate <=> Acetate. ATP + Acetate <=> ADP + Acetyl phosphate (R00315, EC 2.7.2.1). Catalysed by acetate kinase: CC1_10270.

Reaction sequence 3 (genes listed for only part of it)
Step 1: CO2 + D-Ribulose 1,5-bisphosphate <=> 3-Phospho-D-glycerate. Reaction R00024. No gene is listed for this step.
Step 2: 3-Phospho-D-glycerate <=> 3-Phospho-D-glyceroyl phosphate. ATP + 3-Phospho-D-glycerate <=> ADP + 3-Phospho-D-glyceroyl phosphate (R01512, EC 2.7.2.3). Catalysed by phosphoglycerate kinase: CC1_18640.
Step 3: 3-Phospho-D-glyceroyl phosphate <=> D-Glyceraldehyde 3-phosphate. D-Glyceraldehyde 3-phosphate + Orthophosphate + NAD+ <=> 3-Phospho-D-glyceroyl phosphate + NADH + H+ (R01061, EC 1.2.1.12). Catalysed by glyceraldehyde 3-phosphate dehydrogenase (phosphorylating): CC1_18630.
Step 4: D-Glyceraldehyde 3-phosphate <=> Glycerone phosphate (R01015, EC 5.3.1.1). Catalysed by triosephosphate isomerase (TIM): CC1_13220, CC1_18650.
Step 5: D-Glyceraldehyde 3-phosphate + Glycerone phosphate <=> D-Fructose 1,6-bisphosphate. D-Fructose 1,6-bisphosphate <=> Glycerone phosphate + D-Glyceraldehyde 3-phosphate (R01068, EC 4.1.2.13). Catalysed by fructose-bisphosphate aldolase, class II: CC1_12700, CC1_13320.
Step 6: D-Fructose 1,6-bisphosphate <=> D-Fructose 6-phosphate. D-Fructose 1,6-bisphosphate + H2O <=> D-Fructose 6-phosphate + Orthophosphate (R00762, EC 3.1.3.11). Catalysed by fructose-1,6-bisphosphatase III: CC1_33700.
Step 7: D-Fructose 6-phosphate + D-Glyceraldehyde 3-phosphate <=> D-Erythrose 4-phosphate + D-Xylulose 5-phosphate. Reaction R01067 (CC1_24740), as in step 1 of reaction sequence 1.
Step 8: D-Erythrose 4-phosphate + Glycerone phosphate <=> Sedoheptulose 1,7-bisphosphate. Sedoheptulose 1,7-bisphosphate <=> Glycerone phosphate + D-Erythrose 4-phosphate (R01829, EC 4.1.2.13). Catalysed by fructose-bisphosphate aldolase, class II: CC1_12700, CC1_13320.
Step 9: From the product of step 7: D-Erythrose 4-phosphate + D-Fructose 6-phosphate <=> Sedoheptulose 7-phosphate + D-Glyceraldehyde 3-phosphate. Reaction R08575 (CC1_27670), as in step 2 of reaction sequence 1.
Step 10: From the product of step 8: Sedoheptulose 1,7-bisphosphate <=> Sedoheptulose 7-phosphate. Reaction R01845. No gene is listed for this step.
Step 11: Sedoheptulose 7-phosphate + D-Glyceraldehyde 3-phosphate <=> D-Ribose 5-phosphate + D-Xylulose 5-phosphate. Reaction R01641 (CC1_24740), as in step 3 of reaction sequence 1.
Step 12: D-Ribose 5-phosphate <=> D-Ribulose 5-phosphate. Reaction R01056 (CC1_07340), as in step 5 of reaction sequence 1.
Step 13: From the product of step 11: D-Xylulose 5-phosphate <=> D-Ribulose 5-phosphate. Reaction R01529 (CC1_25000), as in step 4 of reaction sequence 1.
Step 14: D-Ribulose 5-phosphate <=> D-Ribulose 1,5-bisphosphate. Reaction R01523. No gene is listed for this step.

Reaction sequence 4 (genes listed for only part of it)
Step 1: beta-D-Glucose 6-phosphate <=> D-Glucono-1,5-lactone 6-phosphate. Reaction R02736 or R10907. No gene is listed for this step.
Step 2: D-Glucono-1,5-lactone 6-phosphate <=> 6-Phospho-D-gluconate. D-Glucono-1,5-lactone 6-phosphate + H2O <=> 6-Phospho-D-gluconate (R02035, EC 3.1.1.31). Catalysed by 6-phosphogluconolactonase: CC1_33560.
Step 3: 6-Phospho-D-gluconate <=> D-Ribulose 5-phosphate. Reaction R01528 or R10221. No gene is listed for this step.
Step 4: D-Ribulose 5-phosphate <=> D-Xylulose 5-phosphate. Reaction R01529 (CC1_25000), as in step 4 of reaction sequence 1.
Step 5: From the product of step 3: D-Ribulose 5-phosphate <=> D-Ribose 5-phosphate. Reaction R01056 (CC1_07340), as in step 5 of reaction sequence 1.
Step 6: D-Ribose 5-phosphate + D-Xylulose 5-phosphate <=> Sedoheptulose 7-phosphate + D-Glyceraldehyde 3-phosphate. Reaction R01641 (CC1_24740), as in step 3 of reaction sequence 1.
Step 7: Sedoheptulose 7-phosphate + D-Glyceraldehyde 3-phosphate <=> D-Erythrose 4-phosphate + D-Fructose 6-phosphate. Reaction R08575 (CC1_27670), as in step 2 of reaction sequence 1.
Step 8: D-Erythrose 4-phosphate + D-Xylulose 5-phosphate <=> D-Fructose 6-phosphate + D-Glyceraldehyde 3-phosphate. Reaction R01067 (CC1_24740), as in step 1 of reaction sequence 1.
Step 9: D-Fructose 6-phosphate <=> alpha-D-Glucose 6-phosphate. alpha-D-Glucose 6-phosphate <=> D-Fructose 6-phosphate (R13199, EC 5.3.1.9). Catalysed by glucose-6-phosphate isomerase: CC1_12410, CC1_13280.
Step 10: alpha-D-Glucose 6-phosphate <=> beta-D-Glucose 6-phosphate (R02739, EC 5.3.1.9). Catalysed by glucose-6-phosphate isomerase: CC1_12410, CC1_13280.

Reaction sequence 5 (genes listed for only part of it)
Step 1: L-Aspartate <=> 4-Phospho-L-aspartate. ATP + L-Aspartate <=> ADP + 4-Phospho-L-aspartate (R00480, EC 2.7.2.4). Catalysed by aspartate kinase: CC1_07250.
Step 2: 4-Phospho-L-aspartate <=> L-Aspartate 4-semialdehyde. L-Aspartate 4-semialdehyde + Orthophosphate + NADP+ <=> 4-Phospho-L-aspartate + NADPH + H+ (R02291, EC 1.2.1.11). Catalysed by aspartate-semialdehyde dehydrogenase: CC1_33020.
Step 3: L-Aspartate 4-semialdehyde <=> L-2,4-Diaminobutanoate. L-Glutamate + L-Aspartate 4-semialdehyde <=> 2-Oxoglutarate + L-2,4-Diaminobutanoate (R06977, EC 2.6.1.76). Catalysed by diaminobutyrate-2-oxoglutarate transaminase: CC1_03220.
Step 4: L-2,4-Diaminobutanoate <=> N(gamma)-Acetyldiaminobutyrate. Reaction R06978. No gene is listed for this step.
Step 5: N(gamma)-Acetyldiaminobutyrate <=> Ectoine. Reaction R06979. No gene is listed for this step.

Reaction sequence 6 (genes listed for only part of it)
Step 1: Ascorbate <=> L-Ascorbate 6-phosphate. Reaction R07671. No gene is listed for this step.
Step 2: L-Ascorbate 6-phosphate <=> 3-Dehydro-L-gulonate 6-phosphate. L-Ascorbate 6-phosphate + H2O <=> 3-Dehydro-L-gulonate 6-phosphate (R07677, EC 3.1.1.-). Catalysed by L-ascorbate 6-phosphate lactonase: CC1_03460.
Step 3: 3-Dehydro-L-gulonate 6-phosphate <=> L-Xylulose 5-phosphate. Reaction R07125. No gene is listed for this step.
Step 4: L-Xylulose 5-phosphate <=> L-Ribulose 5-phosphate. L-Ribulose 5-phosphate <=> L-Xylulose 5-phosphate (R03244, EC 5.1.3.22). Catalysed by L-ribulose-5-phosphate 3-epimerase: CC1_03470.
Step 5: L-Ribulose 5-phosphate <=> D-Xylulose 5-phosphate (R05850, EC 5.1.3.4). Catalysed by L-ribulose-5-phosphate 4-epimerase: CC1_27660.

Further reactions
Acetyl-CoA <=> Malonyl-CoA. ATP + Acetyl-CoA + HCO3- <=> ADP + Orthophosphate + Malonyl-CoA (R00742, EC 6.4.1.2). Catalysed by acetyl-CoA carboxylase, biotin carboxylase subunit: CC1_24270; acetyl-CoA carboxylase biotin carboxyl carrier protein: CC1_24290.
(S)-Methylmalonyl-CoA <=> (R)-Methylmalonyl-CoA. (R)-Methylmalonyl-CoA <=> (S)-Methylmalonyl-CoA (R02765, EC 5.1.99.1). Catalysed by methylmalonyl-CoA/ethylmalonyl-CoA epimerase: CC1_11620.
Succinate <=> Fumarate. Quinone + Succinate <=> Hydroquinone + Fumarate (R02164, EC 1.3.5.1). Catalysed by succinate dehydrogenase flavoprotein subunit: CC1_02710.
Fumarate <=> (S)-Malate. (S)-Malate <=> Fumarate + H2O (R01082, EC 4.2.1.2). Catalysed by fumarate hydratase subunit alpha: CC1_04790; fumarate hydratase subunit beta: CC1_04780.
Acetoacetyl-CoA <=> Acetyl-CoA. 2 Acetyl-CoA <=> CoA + Acetoacetyl-CoA (R00238, EC 2.3.1.16, 2.3.1.9). Catalysed by acetyl-CoA C-acetyltransferase: CC1_15940, CC1_18420; acetyl-CoA acyltransferase: CC1_14970, CC1_30790.
Acetaldehyde <=> Acetyl-CoA. Acetaldehyde + CoA + NAD+ <=> Acetyl-CoA + NADH + H+ (R00228, EC 1.2.1.10). Catalysed by acetaldehyde dehydrogenase / alcohol dehydrogenase: CC1_25500.
Acetyl-CoA <=> Pyruvate. 2 Reduced ferredoxin + Acetyl-CoA + CO2 + 2 H+ <=> 2 Oxidized ferredoxin + Pyruvate + CoA (R01196, EC 1.2.7.1). Catalysed by pyruvate-ferredoxin/flavodoxin oxidoreductase: CC1_34350.
Acetyl-CoA <=> Pyruvate. Pyruvate + CoA + Oxidized flavodoxin <=> Acetyl-CoA + CO2 + Reduced flavodoxin (R10866, EC 1.2.8.1). Catalysed by pyruvate-ferredoxin/flavodoxin oxidoreductase: CC1_34350.
2-Oxoglutarate <=> Isocitrate. Isocitrate + NADP+ <=> 2-Oxoglutarate + CO2 + NADPH + H+ (R00267, EC 1.1.1.42). Catalysed by isocitrate dehydrogenase: CC1_11250.
(R)-3-Hydroxybutanoyl-CoA <=> Crotonoyl-CoA. (R)-3-Hydroxybutanoyl-CoA <=> Crotonoyl-CoA + H2O (R03027, EC 4.2.1.55). Catalysed by 3-hydroxybutyryl-CoA dehydratase: CC1_14800.
(2S)-Ethylmalonyl-CoA <=> (2R)-Ethylmalonyl-CoA (R09979, EC 5.1.99.1). Catalysed by methylmalonyl-CoA/ethylmalonyl-CoA epimerase: CC1_11620.
Oxaloacetate + Acetyl-CoA <=> Citrate. Citrate + CoA <=> Acetyl-CoA + H2O + Oxaloacetate (R00351, EC 2.3.3.5). Catalysed by 2-methylcitrate synthase: CC1_10410.
Isocitrate <=> Oxalosuccinate. Isocitrate + NADP+ <=> Oxalosuccinate + NADPH + H+ (R01899, EC 1.1.1.42). Catalysed by isocitrate dehydrogenase: CC1_11250.
Oxalosuccinate <=> 2-Oxoglutarate. Oxalosuccinate <=> 2-Oxoglutarate + CO2 (R00268, EC 1.1.1.42). Catalysed by isocitrate dehydrogenase: CC1_11250.
2-Oxoglutarate <=> L-Glutamate. L-Glutamate + NADP+ + H2O <=> 2-Oxoglutarate + Ammonia + NADPH + H+ (R00248, EC 1.4.1.13, 1.4.1.4). Catalysed by glutamate dehydrogenase (NADP+): CC1_01340; glutamate synthase (NADPH) large chain: CC1_32670; glutamate synthase (NADPH) small chain: CC1_15910, CC1_32680.
Glycine <=> L-Serine. 5,10-Methylenetetrahydrofolate + Glycine + H2O <=> Tetrahydrofolate + L-Serine (R00945, EC 2.1.2.1). Catalysed by glycine hydroxymethyltransferase: CC1_33820.
D-Glycerate <=> 2-Phospho-D-glycerate. D-Glycerate + ATP <=> 2-Phospho-D-glycerate + ADP (R08572, EC 2.7.1.165). Catalysed by glycerate 2-kinase: CC1_01250.
2-Phospho-D-glycerate <=> Phosphoenolpyruvate. 2-Phospho-D-glycerate <=> Phosphoenolpyruvate + H2O (R00658, EC 4.2.1.11). Catalysed by enolase 1/2/3: CC1_34110.
(3S)-3-Hydroxyadipyl-CoA <=> 3-Oxoadipyl-CoA. (3S)-3-Hydroxyadipyl-CoA + NAD+ <=> 3-Oxoadipyl-CoA + NADH + H+ (R06941, EC 1.1.1.157). Catalysed by 3-hydroxybutyryl-CoA dehydrogenase: CC1_10500, CC1_14650, CC1_30780, CC1_33280.
3-Oxoadipyl-CoA <=> Succinyl-CoA. Succinyl-CoA + Acetyl-CoA <=> CoA + 3-Oxoadipyl-CoA (R00829, EC 2.3.1.16). Catalysed by acetyl-CoA acyltransferase: CC1_14970, CC1_30790.
Formate + Tetrahydrofolate <=> 10-Formyltetrahydrofolate. Tetrahydrofolate + Formate + ATP <=> ADP + Orthophosphate + 10-Formyltetrahydrofolate (R00943, EC 6.3.4.3). Catalysed by formate--tetrahydrofolate ligase: CC1_19990.
10-Formyltetrahydrofolate <=> 5,10-Methenyltetrahydrofolate. 5,10-Methenyltetrahydrofolate + H2O <=> 10-Formyltetrahydrofolate + H+ (R01655, EC 3.5.4.9). Catalysed by methylenetetrahydrofolate dehydrogenase (NADP+) / methenyltetrahydrofolate cyclohydrolase: CC1_19980.
5,10-Methenyltetrahydrofolate <=> 5,10-Methylenetetrahydrofolate. 5,10-Methylenetetrahydrofolate + NADP+ <=> 5,10-Methenyltetrahydrofolate + NADPH (R01220, EC 1.5.1.5). Catalysed by methylenetetrahydrofolate dehydrogenase (NADP+) / methenyltetrahydrofolate cyclohydrolase: CC1_19980.
5,10-Methylenetetrahydrofolate <=> 5-Methyltetrahydrofolate. 5-Methyltetrahydrofolate + NAD+ <=> 5,10-Methylenetetrahydrofolate + NADH + H+ (R07168, EC 1.5.1.54). Catalysed by methionine synthase / methylenetetrahydrofolate reductase (NADH): CC1_34080.
(2R)-3-Sulfolactate <=> 3-Sulfopyruvate. (2R)-3-Sulfolactate + NAD+ <=> 3-Sulfopyruvate + NADH + H+ (R07136, EC 1.1.1.337). Catalysed by L-2-hydroxycarboxylate dehydrogenase (NAD+): CC1_29650.
D-Fructose 6-phosphate <=> D-Fructose 1,6-bisphosphate. ATP + D-Fructose 6-phosphate <=> ADP + D-Fructose 1,6-bisphosphate (R00756, EC 2.7.1.11). Catalysed by 6-phosphofructokinase 1: CC1_01880, CC1_12800; ATP-dependent phosphofructokinase / diphosphate-dependent phosphofructokinase: CC1_13210, CC1_28650.
Oxaloacetate <=> Phosphoenolpyruvate. ATP + Oxaloacetate <=> ADP + Phosphoenolpyruvate + CO2 (R00341, EC 4.1.1.49). Catalysed by phosphoenolpyruvate carboxykinase (ATP): CC1_05170.
Acetaldehyde <=> Acetate. Acetaldehyde + NAD+ + H2O <=> Acetate + NADH + H+ (R00710, EC 1.2.1.3). Catalysed by aldehyde dehydrogenase (NAD+): CC1_31970, CC1_34210.
Acetylene <=> Ethylene. Acetylene + Reduced ferredoxin + 2 H+ + ATP + H2O <=> Ethylene + Oxidized ferredoxin + ADP + Orthophosphate (R05496, EC 1.18.6.1). Catalysed by nitrogenase iron protein NifH: CC1_26680, CC1_26760.
Pyruvate <=> Phosphoenolpyruvate. ATP + Pyruvate <=> ADP + Phosphoenolpyruvate (R00200, EC 2.7.1.40). Catalysed by pyruvate kinase: CC1_19230.
(S)-3-Hydroxybutanoyl-CoA <=> Acetoacetyl-CoA. (S)-3-Hydroxybutanoyl-CoA + NADP+ <=> Acetoacetyl-CoA + NADPH + H+ (R01976, EC 1.1.1.157). Catalysed by 3-hydroxybutyryl-CoA dehydrogenase: CC1_10500, CC1_14650, CC1_30780, CC1_33280.
L-Glutamate <=> L-Glutamine. 2 L-Glutamate + NADP+ <=> L-Glutamine + 2-Oxoglutarate + NADPH + H+ (R00114, EC 1.4.1.13). Catalysed by glutamate synthase (NADPH) large chain: CC1_32670; glutamate synthase (NADPH) small chain: CC1_15910, CC1_32680.
L-Glutamate <=> L-Glutamyl-tRNA(Glu). tRNA(Glu) + L-Glutamate + ATP <=> L-Glutamyl-tRNA(Glu) + Diphosphate + AMP (R05578, EC 6.1.1.17, 6.1.1.24). Catalysed by glutamyl-tRNA synthetase: CC1_33330.
L-Glutamyl-tRNA(Glu) <=> (S)-4-Amino-5-oxopentanoate. L-Glutamyl-tRNA(Glu) + NADPH + H+ <=> (S)-4-Amino-5-oxopentanoate + tRNA(Glu) + NADP+ (R04109, EC 1.2.1.70). Catalysed by glutamyl-tRNA reductase: CC1_32770.
(S)-4-Amino-5-oxopentanoate <=> 5-Aminolevulinate. 5-Aminolevulinate <=> (S)-4-Amino-5-oxopentanoate (R02272, EC 5.4.3.8). Catalysed by glutamate-1-semialdehyde 2,1-aminomutase: CC1_32810.
5-Aminolevulinate <=> Porphobilinogen. 2 5-Aminolevulinate <=> Porphobilinogen + 2 H2O (R00036, EC 4.2.1.24). Catalysed by porphobilinogen synthase: CC1_32800.
Hydroxymethylbilane <=> Uroporphyrinogen III. Hydroxymethylbilane <=> Uroporphyrinogen III + H2O (R03165, EC 4.2.1.75). Catalysed by uroporphyrinogen III methyltransferase / synthase: CC1_32790.
Uroporphyrinogen III <=> Precorrin 2. 2 S-Adenosyl-L-methionine + Uroporphyrinogen III <=> 2 S-Adenosyl-L-homocysteine + Precorrin 2 (R03194, EC 2.1.1.107). Catalysed by uroporphyrinogen III methyltransferase / synthase: CC1_32790.
3-Phospho-D-glycerate <=> 3-Phosphonooxypyruvate. 3-Phospho-D-glycerate + NAD+ <=> 3-Phosphonooxypyruvate + NADH + H+ (R01513, EC 1.1.1.95). Catalysed by D-3-phosphoglycerate dehydrogenase / 2-oxoglutarate reductase: CC1_34270.
Glycerone phosphate <=> Methylglyoxal. Glycerone phosphate <=> Methylglyoxal + Orthophosphate (R01016, EC 4.2.3.3). Catalysed by methylglyoxal synthase: CC1_18110.
D-Fructose 6-phosphate <=> D-Fructose 1,6-bisphosphate. Diphosphate + D-Fructose 6-phosphate <=> Orthophosphate + D-Fructose 1,6-bisphosphate (R00764, EC 2.7.1.90). Catalysed by ATP-dependent phosphofructokinase / diphosphate-dependent phosphofructokinase: CC1_13210, CC1_28650.
D-Ribose 5-phosphate <=> 5-Phospho-alpha-D-ribose 1-diphosphate. ATP + D-Ribose 5-phosphate <=> AMP + 5-Phospho-alpha-D-ribose 1-diphosphate (R01049, EC 2.7.6.1). Catalysed by ribose-phosphate pyrophosphokinase: CC1_15390.
Glutaconyl-1-CoA <=> Crotonoyl-CoA. Glutaconyl-1-CoA <=> Crotonoyl-CoA + CO2 (R03028, EC 1.3.8.6, 7.2.4.5). Catalysed by carboxybiotin decarboxylase: CC1_18390; glutaconyl-CoA/methylmalonyl-CoA decarboxylase subunit gamma: CC1_18380; glutaconyl-CoA/methylmalonyl-CoA decarboxylase subunit delta: CC1_18370.
L-Serine <=> O-Acetyl-L-serine. L-Serine + Acetyl-CoA <=> O-Acetyl-L-serine + CoA (R00586, EC 2.3.1.30). Catalysed by serine O-acetyltransferase: CC1_29810.
Hydrogen sulfide + O-Acetyl-L-serine <=> Acetate + L-Cysteine. O-Acetyl-L-serine + Hydrogen sulfide <=> L-Cysteine + Acetate (R00897, EC 2.5.1.47). Catalysed by cysteine synthase: CC1_25330.
L-Serine <=> 5,10-Methylenetetrahydromethanopterin. L-Serine + 5,6,7,8-Tetrahydromethanopterin <=> 5,10-Methylenetetrahydromethanopterin + Glycine + H2O (R09099, EC 2.1.2.1). Catalysed by glycine hydroxymethyltransferase: CC1_33820.
2-Phospho-D-glycerate <=> 3-Phospho-D-glycerate (R01518, EC 5.4.2.12). Catalysed by 2,3-bisphosphoglycerate-independent phosphoglycerate mutase: CC1_18660.
alpha-D-Glucose 6-phosphate <=> beta-D-Fructose 6-phosphate (R02740, EC 5.3.1.9). Catalysed by glucose-6-phosphate isomerase: CC1_12410, CC1_13280.
L-Aspartate 4-semialdehyde <=> (2S,4S)-4-Hydroxy-2,3,4,5-tetrahydrodipicolinate. L-Aspartate 4-semialdehyde + Pyruvate <=> (2S,4S)-4-Hydroxy-2,3,4,5-tetrahydrodipicolinate + H2O (R10147, EC 4.3.3.7). Catalysed by 4-hydroxy-tetrahydrodipicolinate synthase: CC1_03880, CC1_33680.
3-Oxopimeloyl-CoA <=> Glutaryl-CoA. 3-Oxopimeloyl-CoA + CoA <=> Glutaryl-CoA + Acetyl-CoA (R05586, EC 2.3.1.16). Catalysed by acetyl-CoA acyltransferase: CC1_14970, CC1_30790.
Xanthine <=> Urate. Xanthine + NAD+ + H2O <=> Urate + NADH + H+ (R02103, EC 1.17.1.4). Catalysed by xanthine dehydrogenase molybdenum-binding subunit: CC1_24550; xanthine dehydrogenase FAD-binding subunit: CC1_24540, CC1_24580; xanthine dehydrogenase iron-sulfur-binding subunit: CC1_24530.
Ammonia <=> L-Glutamine. ATP + L-Glutamate + Ammonia <=> ADP + Orthophosphate + L-Glutamine (R00253, EC 6.3.1.2). Catalysed by glutamine synthetase: CC1_17920, CC1_32380.
3'-Phosphoadenylyl sulfate <=> Adenylyl sulfate. 3'-Phosphoadenylyl sulfate + H2O <=> Adenylyl sulfate + Orthophosphate (R00508, EC 3.1.3.7). Catalysed by bifunctional oligoribonuclease and PAP phosphatase NrnA: CC1_30010.
O-Succinyl-L-homoserine + Hydrogen sulfide <=> L-Homocysteine + Succinate (R01288, EC 2.5.1.48). Catalysed by cystathionine gamma-synthase: CC1_03450.
Nitrogen <=> Ammonia. 16 ATP + Nitrogen + 8 Reduced ferredoxin + 8 H+ + 16 H2O <=> 16 Orthophosphate + 16 ADP + 8 Oxidized ferredoxin + 2 Ammonia + Hydrogen (R05185, EC 1.18.6.1). Catalysed by nitrogenase iron protein NifH: CC1_26680, CC1_26760.
Carbamoyl phosphate <=> Ammonia + CO2. ATP + Ammonia + HCO3- <=> ADP + Carbamoyl phosphate + H2O (R00150, EC 2.7.2.2). Catalysed by carbamate kinase: CC1_06260.
UDP-glucose <=> UDP-glucuronate. UDP-glucose + H2O + 2 NAD+ <=> UDP-glucuronate + 2 NADH + 2 H+ (R00286, EC 1.1.1.22). Catalysed by UDPglucose 6-dehydrogenase: CC1_04400.
O-Phospho-L-serine <=> L-Serine. O-Phospho-L-serine + H2O <=> L-Serine + Orthophosphate (R00582, EC 3.1.3.3). Catalysed by phosphoserine / homoserine phosphotransferase: CC1_03980.
Ethanol <=> Acetaldehyde. Ethanol + NAD+ <=> Acetaldehyde + NADH + H+ (R00754, EC 1.1.1.1). Catalysed by acetaldehyde dehydrogenase / alcohol dehydrogenase: CC1_25500.
D-Fructose 1-phosphate <=> Glycerone phosphate. D-Fructose 1-phosphate <=> Glycerone phosphate + D-Glyceraldehyde (R02568, EC 4.1.2.13). Catalysed by fructose-bisphosphate aldolase, class II: CC1_12700, CC1_13320.
alpha-D-Glucose <=> beta-D-Glucose (R01602, EC 5.1.3.3). Catalysed by aldose 1-epimerase: CC1_24720.
beta-D-Glucose <=> beta-D-Glucose 6-phosphate. ATP + beta-D-Glucose <=> ADP + beta-D-Glucose 6-phosphate (R01600, EC 2.7.1.2). Catalysed by glucokinase: CC1_01820.
alpha-D-Glucose <=> alpha-D-Glucose 6-phosphate. ATP + alpha-D-Glucose <=> ADP + alpha-D-Glucose 6-phosphate (R01786, EC 2.7.1.2). Catalysed by glucokinase: CC1_01820.
D-Glucose 1-phosphate <=> alpha-D-Glucose 6-phosphate (R00959, EC 5.4.2.2). Catalysed by phosphoglucomutase: CC1_12580.
Butanal <=> Butanoyl-CoA. Butanal + CoA + NAD+ <=> Butanoyl-CoA + NADH + H+ (R01172, EC 1.2.1.10). Catalysed by acetaldehyde dehydrogenase / alcohol dehydrogenase: CC1_25500.
L-Homoserine <=> O-Phospho-L-homoserine. ATP + L-Homoserine <=> ADP + O-Phospho-L-homoserine (R01771, EC 2.7.1.39). Catalysed by phosphoserine / homoserine phosphotransferase: CC1_03980.
O-Phospho-L-homoserine <=> L-Threonine. O-Phospho-L-homoserine + H2O <=> L-Threonine + Orthophosphate (R01466, EC 4.2.3.1). Catalysed by threonine synthase: CC1_19920.
L-Threonine <=> Glycine. L-Threonine <=> Glycine + Acetaldehyde (R00751, EC 4.1.2.48). Catalysed by threonine aldolase: CC1_00430.
L-Homoserine <=> O-Succinyl-L-homoserine. Succinyl-CoA + L-Homoserine <=> CoA + O-Succinyl-L-homoserine (R01777, EC 2.3.1.46). Catalysed by homoserine O-succinyltransferase/O-acetyltransferase: CC1_32220.
(S)-Lactate <=> Pyruvate. (S)-Lactate + NAD+ <=> Pyruvate + NADH + H+ (R00703, EC 1.1.1.27). Catalysed by L-lactate dehydrogenase: CC1_13410.
N-Succinyl-LL-2,6-diaminoheptanedioate <=> LL-2,6-Diaminoheptanedioate. N-Succinyl-LL-2,6-diaminoheptanedioate + H2O <=> Succinate + LL-2,6-Diaminoheptanedioate (R02734, EC 3.5.1.18). Catalysed by succinyl-diaminopimelate desuccinylase: CC1_03600, CC1_23920.
LL-2,6-Diaminoheptanedioate <=> meso-2,6-Diaminoheptanedioate (R02735, EC 5.1.1.7). Catalysed by diaminopimelate epimerase: CC1_07110.
meso-2,6-Diaminoheptanedioate <=> L-Lysine. meso-2,6-Diaminoheptanedioate <=> L-Lysine + CO2 (R00451, EC 4.1.1.20). Catalysed by diaminopimelate decarboxylase: CC1_24920.
Lactoyl-CoA <=> Propenoyl-CoA. Lactoyl-CoA <=> Propenoyl-CoA + H2O (R02963, EC 4.2.1.54). Catalysed by lactoyl-CoA dehydratase subunit alpha: CC1_11640; lactoyl-CoA dehydratase subunit beta: CC1_11650.
D-Fructose <=> D-Fructose 1-phosphate. Protein N(pi)-phospho-L-histidine + D-Fructose <=> Protein histidine + D-Fructose 1-phosphate (R03232, EC 2.7.1.202). Catalysed by fructose PTS system EIIBC or EIIC component: CC1_13350.
2-Carboxy-2,5-dihydro-5-oxofuran-2-acetate <=> 2-Oxo-2,3-dihydrofuran-5-acetate. 2-Carboxy-2,5-dihydro-5-oxofuran-2-acetate <=> 2-Oxo-2,3-dihydrofuran-5-acetate + CO2 (R03470, EC 4.1.1.44). Catalysed by 4-carboxymuconolactone decarboxylase: CC1_09370, CC1_09870.
D-Allose 6-phosphate <=> D-Allulose 6-phosphate (R09030, EC 5.3.1.6). Catalysed by ribose 5-phosphate isomerase B: CC1_07340.
7-Methyl-3-oxo-6-octenoyl-CoA <=> 5-Methylhex-4-enoyl-CoA + Acetyl-CoA. 7-Methyl-3-oxo-6-octenoyl-CoA + CoA <=> 5-Methylhex-4-enoyl-CoA + Acetyl-CoA (R08091, EC 2.3.1.16). Catalysed by acetyl-CoA acyltransferase: CC1_14970, CC1_30790.
5-Methyl-3-oxo-4-hexenoyl-CoA <=> 3-Methylcrotonyl-CoA. 5-Methyl-3-oxo-4-hexenoyl-CoA + CoA <=> 3-Methylcrotonyl-CoA + Acetyl-CoA (R08095, EC 2.3.1.16). Catalysed by acetyl-CoA acyltransferase: CC1_14970, CC1_30790.
O-Phospho-L-serine <=> 3-Phosphonooxypyruvate. O-Phospho-L-serine + 2-Oxoglutarate <=> 3-Phosphonooxypyruvate + L-Glutamate (R04173, EC 2.6.1.52). Catalysed by phosphoserine aminotransferase: CC1_34260.
2,3,4,5-Tetrahydrodipicolinate <=> (2S,4S)-4-Hydroxy-2,3,4,5-tetrahydrodipicolinate. 2,3,4,5-Tetrahydrodipicolinate + NAD+ + H2O <=> (2S,4S)-4-Hydroxy-2,3,4,5-tetrahydrodipicolinate + NADH + H+ (R04198, EC 1.17.1.8). Catalysed by 4-hydroxy-tetrahydrodipicolinate reductase: CC1_33690.
2,3,4,5-Tetrahydrodipicolinate <=> (2S,4S)-4-Hydroxy-2,3,4,5-tetrahydrodipicolinate. 2,3,4,5-Tetrahydrodipicolinate + NADP+ + H2O <=> (2S,4S)-4-Hydroxy-2,3,4,5-tetrahydrodipicolinate + NADPH + H+ (R04199, EC 1.17.1.8). Catalysed by 4-hydroxy-tetrahydrodipicolinate reductase: CC1_33690.
N-Succinyl-LL-2,6-diaminoheptanedioate <=> N-Succinyl-2-L-amino-6-oxoheptanedioate. N-Succinyl-LL-2,6-diaminoheptanedioate + 2-Oxoglutarate <=> N-Succinyl-2-L-amino-6-oxoheptanedioate + L-Glutamate (R04475, EC 2.6.1.17). Catalysed by acetylornithine/N-succinyldiaminopimelate aminotransferase: CC1_23130.
Chloroacetaldehyde <=> Chloroacetic acid. Chloroacetaldehyde + NAD+ + H2O <=> Chloroacetic acid + NADH + H+ (R05286, EC 1.2.1.3). Catalysed by aldehyde dehydrogenase (NAD+): CC1_31970, CC1_34210.
trans-3-Chloro-2-propene-1-ol <=> trans-3-Chloroallyl aldehyde. trans-3-Chloro-2-propene-1-ol + NAD+ <=> trans-3-Chloroallyl aldehyde + NADH + H+ (R05233, EC 1.1.1.1). Catalysed by acetaldehyde dehydrogenase / alcohol dehydrogenase: CC1_25500.
trans-3-Chloroallyl aldehyde <=> trans-3-Chloroacrylic acid. trans-3-Chloroallyl aldehyde + H2O <=> trans-3-Chloroacrylic acid + 2 H+ (R05237, EC 1.2.1.3). Catalysed by aldehyde dehydrogenase (NAD+): CC1_31970, CC1_34210.
cis-3-Chloro-2-propene-1-ol <=> cis-3-Chloroallyl aldehyde. cis-3-Chloro-2-propene-1-ol + NAD+ <=> cis-3-Chloroallyl aldehyde + NADH + H+ (R05234, EC 1.1.1.1). Catalysed by acetaldehyde dehydrogenase / alcohol dehydrogenase: CC1_25500.
cis-3-Chloroallyl aldehyde <=> cis-3-Chloroacrylic acid. cis-3-Chloroallyl aldehyde + H2O <=> cis-3-Chloroacrylic acid + 2 H+ (R05238, EC 1.2.1.3). Catalysed by aldehyde dehydrogenase (NAD+): CC1_31970, CC1_34210.
Benzoylacetyl-CoA <=> Benzoyl-CoA. Benzoylacetyl-CoA + CoA <=> Benzoyl-CoA + Acetyl-CoA (R05506, EC 2.3.1.16). Catalysed by acetyl-CoA acyltransferase: CC1_14970, CC1_30790.
Lactoyl-CoA <=> (S)-Lactate. Lactoyl-CoA + Acetate <=> (S)-Lactate + Acetyl-CoA (R05508, EC 2.8.3.1). Catalysed by propionate CoA-transferase: CC1_11610, CC1_15840, CC1_24700.
1-Hydroxymethylnaphthalene <=> 1-Naphthaldehyde. 1-Hydroxymethylnaphthalene + NAD+ <=> 1-Naphthaldehyde + NADH + H+ (R06917, EC 1.1.1.1). Catalysed by acetaldehyde dehydrogenase / alcohol dehydrogenase: CC1_25500.
(2-Naphthyl)methanol <=> 2-Naphthaldehyde. (2-Naphthyl)methanol + NAD+ <=> 2-Naphthaldehyde + NADH + H+ (R06927, EC 1.1.1.1). Catalysed by acetaldehyde dehydrogenase / alcohol dehydrogenase: CC1_25500.
3-Hydroxy-5-oxohexanoate <=> 3-Hydroxy-5-oxohexanoyl-CoA. 3-Hydroxy-5-oxohexanoate + Acetyl-CoA <=> 3-Hydroxy-5-oxohexanoyl-CoA + Acetate (R07832, EC 2.8.3.8). Catalysed by acetate CoA/acetoacetate CoA-transferase alpha subunit: CC1_15130, CC1_33430; acetate CoA/acetoacetate CoA-transferase beta subunit: CC1_07760, CC1_15120, CC1_33440.
3,24-Dioxocholest-4-en-26-oyl-CoA <=> 3-Oxochol-4-en-24-oyl-CoA. 3,24-Dioxocholest-4-en-26-oyl-CoA + CoA <=> 3-Oxochol-4-en-24-oyl-CoA + Propanoyl-CoA (R13467, EC 2.3.1.16). Catalysed by acetyl-CoA acyltransferase: CC1_14970, CC1_30790.
3,22-Dioxochol-4-en-24-oyl-CoA <=> 3-Oxopregnene-20-carboxyl-CoA. 3,22-Dioxochol-4-en-24-oyl-CoA + CoA <=> 3-Oxopregnene-20-carboxyl-CoA + Acetyl-CoA (R13471, EC 2.3.1.16). Catalysed by acetyl-CoA acyltransferase: CC1_14970, CC1_30790.
3-[(3aS,4S,5R,7aS)-5-Hydroxy-7a-methyl-1-oxooctahydro-1H-inden-4-yl]-3-oxopropanoyl-CoA <=> (3aS,4S,5R,7aS)-5-Hydroxy-7a-methyl-1-oxooctahydro-1H-indene-4-carboxyl-CoA + Acetyl-CoA. 3-[(3aS,4S,5R,7aS)-5-Hydroxy-7a-methyl-1-oxooctahydro-1H-inden-4-yl]-3-oxopropanoyl-CoA + CoA <=> (3aS,4S,5R,7aS)-5-Hydroxy-7a-methyl-1-oxooctahydro-1H-indene-4-carboxyl-CoA + Acetyl-CoA (R13479, EC 2.3.1.16). Catalysed by acetyl-CoA acyltransferase: CC1_14970, CC1_30790.
9-Carboxy-6-methyl-3,7-dioxononanoyl-CoA <=> 7-Carboxy-4-methyl-5-oxoheptanoyl-CoA. 9-Carboxy-6-methyl-3,7-dioxononanoyl-CoA + CoA <=> 7-Carboxy-4-methyl-5-oxoheptanoyl-CoA + Acetyl-CoA (R13483, EC 2.3.1.16). Catalysed by acetyl-CoA acyltransferase: CC1_14970, CC1_30790.

Name of this pathway: Microbial metabolism in diverse environments - Pseudocoprococcus catus
KEGG pathway cct01120
Class: Pathway map

Modules complete in this genome
Pentose phosphate pathway, non-oxidative phase, fructose-6P => ribose-5P (M00007)
Phosphate acetyltransferase-acetate kinase pathway, acetyl-CoA => acetate (M00579)
